AGORA2 Helicobacter pylori GAM246Ai: Reactions with no subsystem
Organism: Helicobacter pylori GAM246Ai
1 reaction.

- 0.0030965 10-Formyltetrahydrofolate + 0.0030965 2-Demethylmenaquinone 8 + 0.0030965 5-Methyltetrahydrofolate + 0.0030965 acyl carrier protein + 0.025011 Peptidoglycan polymer (n subunits) + 0.0030965 Adenosylcobalamin + 0.42793 L-alanine + 0.0030965 S-Adenosyl-L-methionine + 0.2467 L-arginine + 0.20083 L-asparagine + 0.20083 L-aspartate + 40.1102 ATP + 0.0030965 calcium(2+) + 0.0030965 Chloride + 0.010648 cardiolipin (tetraoctadecanoyl, n-C18:0) + 0.010648 cardiolipin (14-methyl-hexadecanoyl, anteiso-C17) + 0.010648 cardiolipin (15-methyl-hexadecanoyl, iso-C17) + 0.0030965 CoA + 0.0030965 Co2+ + 0.025011 core oligosaccharide lipid A + 0.084104 CTP + 0.0030965 Cu2+ + 0.076147 L-cysteine + 0.019483 dATP + 0.012562 dCTP + 0.012562 dGTP + DNA replication + 0.02504 dTDP-L-rhamnose + 0.019483 dTTP + 0.0030965 FAD + 0.0030965 Fe2+ + 0.0030965 Fe3+ + 0.21909 L-glutamine + 0.21909 L-glutamate + 0.50987 Glycine + 0.0030965 Reduced glutathione + 0.13541 GTP + 35.5403 H2O + 0.079264 L-histidine + 0.2418 L-isoleucine + 0.0030965 potassium + 0.02504 KDO(2)-lipid IV(A) with laurate + 0.37539 L-leucine + 0.28544 L-lysine + 0.1278 L-methionine + 0.0030965 magnesium + 0.0030965 Mn2+ + 0.0030965 Menaquinone 8 + 0.0030965 NAD+ + 0.0030965 NADP+ + 0.010648 phosphatidylethanolamine (dioctadecanoyl, n-C18:0) + 0.010648 Phosphatidylethanolamine (14-methyl-hexadecanoyl, anteiso-C17) + 0.010648 Phosphatidylethanolamine (15-methyl-hexadecanoyl, iso-C17) + 0.010648 Phosphatidylglycerol (dioctadecanoyl, n-C18:0) + 0.010648 Phosphatidylglycerol (14-methyl-hexadecanoyl, anteiso-C17) + 0.010648 Phosphatidylglycerol (15-methyl-hexadecanoyl, iso-C17) + 0.15452 L-phenylalanine + 0.0030965 Protoheme + 0.18435 L-proline + Protein biosynthesis + 0.0030965 Putrescine + 0.0030965 Pyridoxal 5-phosphate + 0.0030965 Ubiquinone-8 + 0.0030965 Riboflavin + RNA transcription + 0.17946 L-serine + 0.0030965 Siroheme + 0.0030965 sulfate + 0.0030965 Spermidine + 0.0030965 5,6,7,8-Tetrahydrofolate + 0.0030965 Thiamine diphosphate + 0.21107 L-threonine + 0.047202 L-tryptophan + 0.12068 L-tyrosine + 0.025011 Undecaprenyl diphosphate + 0.090832 UTP + 0.35223 L-valine + 0.0030965 Zinc → 0.025011 Peptidoglycan polymer (n-1 subunits) + 40 ADP + 0.0030965 apoprotein + Produced biomass + 0.0030965 Cobinamide + 0.0030965 5,6-Dimethylbenzimidazole + 40 H+ + 39.9969 phosphate + 0.48461 Diphosphate in the cytoplasm. bio1, no gene assigned.